propanoyl CoA degradation I in an organism or community that the file does not name
Subsystem of Mada85 (Talon-Jost/SynCom), a genome-scale metabolic model of an organism or community that the file does not name. It holds 4 reactions and 6 genes.

1. (R)-Methylmalonyl-CoA CoA-carbonylmutase (rxn00602_c0), EC 5.4.99.2
   L-methylmalonyl-CoA <-> Succinyl-CoA  (cytosol)
   Genes: gnl_DSMZ_unitig_0_quiver_consensus_576181_577962 and (gnl_DSMZ_unitig_0_quiver_consensus_578007_580178 or gnl_DSMZ_unitig_0_quiver_consensus_859133_861067)
   KEGG R00833; MetaNetX MNXR101661

2. Propanoyl-CoA:carbon-dioxide ligase (ADP-forming) (rxn01355_c0), EC 6.4.1.3
   ATP + H2CO3 + Propionyl-CoA -> Phosphate + H+ + ADP + D-methylmalonyl-CoA  (cytosol)
   Genes: gnl_DSMZ_unitig_0_quiver_consensus_1953370_1954752 or gnl_DSMZ_unitig_0_quiver_consensus_2374985_2376556 or gnl_DSMZ_unitig_0_quiver_consensus_2390701_2389217
   KEGG R01859; MetaNetX MNXR103100

3. Methylmalonyl-CoA epimerase (rxn01996_c0), EC 5.1.99.1
   L-methylmalonyl-CoA <-> D-methylmalonyl-CoA  (cytosol)
   KEGG R02765; MetaNetX MNXR101657

4. butanoyl-CoA:carbon-dioxide ligase (ADP-forming) (rxn14157_c0), EC 6.4.1.3
   4 H+ + ATP + H2CO3 + Butyryl-CoA -> Phosphate + ADP + Ethylmalonyl-CoA  (cytosol)
   Genes: gnl_DSMZ_unitig_0_quiver_consensus_1953370_1954752 or gnl_DSMZ_unitig_0_quiver_consensus_2374985_2376556 or gnl_DSMZ_unitig_0_quiver_consensus_2390701_2389217
   KEGG R08924; MetaNetX MNXR112415

Genes: gnl_DSMZ_unitig_0_quiver_consensus_576181_577962, gnl_DSMZ_unitig_0_quiver_consensus_578007_580178, gnl_DSMZ_unitig_0_quiver_consensus_859133_861067, gnl_DSMZ_unitig_0_quiver_consensus_1953370_1954752, gnl_DSMZ_unitig_0_quiver_consensus_2374985_2376556, gnl_DSMZ_unitig_0_quiver_consensus_2390701_2389217